Glycerophospholipid metabolism in Prevotella bivia DSM 20514
Subsystem of 868129.3 (emmamglass/ProbioticsAndWomensHealth), a genome-scale metabolic model of Prevotella bivia DSM 20514. It holds 17 reactions and 14 genes.
The model file names no subsystems; reactions are grouped by the subsystem or pathway that their identifiers have in BiGG, VMH, KEGG or MetaCyc, so a group may be only a fragment of its pathway.
Identifiers like pfus:ADJ77_05185 are KEGG genes, often of other species, which seem to stand in for this genome's matching genes.

1. Phosphatidylglycerophosphate phosphohydrolase, EC 3.1.3.27
   Phosphatidylglycerophosphate + H2O <-> Phosphate + Phosphatidylglycerol  (cytosol)
   Genes: pfus:ADJ77_05185 or pit:PIN17_A0288

2. cardiolipin synthase, EC 2.7.8.-
   2 Phosphatidylglycerol <-> Glycerol + Cardiolipin  (cytosol)
   Genes: pdn:HMPREF9137_1768 or pje:CRM71_03490

3. L-2-Lysophosphatidylethanolamine aldehydohydrolase, EC 3.1.1.5
   L-1-Lysophosphatidylethanolamine + H2O <-> Carboxylic acid + H+ + Glycerophosphoethanolamine  (cytosol)
   Genes: rhg:EXZ61_03770

4. 1-Acyl-sn-glycero-3-phosphoethanolamine aldehydohydrolase, EC 3.1.1.5
   L-2-Lysophosphatidylethanolamine + H2O <-> Carboxylic acid + H+ + Glycerophosphoethanolamine  (cytosol)
   Genes: rhg:EXZ61_03770

5. 2-Lysophosphatidylcholine Acylhydrolase, EC 3.1.1.5
   2-Lysolecithin + H2O <-> Carboxylic acid + H+ + Glycerophosphocholine  (cytosol)
   Genes: rhg:EXZ61_03770

6. Sn-Glycero-3-Phosphocholine Glycerophosphohydrolase, EC 3.1.4.2, 3.1.4.46
   Glycerophosphocholine + H2O -> Choline + H+ + Glycerol-3-phosphate  (cytosol)
   Genes: euz:DVS28_a5011 or poc:NCTC13071_00858

7. RXN-6841, EC 1.1.5.3, 1.1.99.5
   Glycerol-3-phosphate + FAD <-> Glycerone-phosphate + FADH2  (cytosol)
   Genes: pdn:HMPREF9137_0394 or pdn:HMPREF9137_0396 or pdn:HMPREF9137_0395

8. 1.1.1.8-RXN, EC 1.1.1.94
   NAD + Glycerol-3-phosphate <-> NADH + H+ + Glycerone-phosphate  (cytosol)
   Genes: pmz:HMPREF0659_A6045

9. Glycerol-3-Phosphate Dehydrogenase (Nad(P)+)-(Nadp), EC 1.1.1.94
   NADP + Glycerol-3-phosphate <-> NADPH + H+ + Glycerone-phosphate  (cytosol)
   Genes: pmz:HMPREF0659_A6045

10. CTP:sn-glycerol-3-phosphate cytidylyltransferase, EC 2.7.7.39
   CTP + Glycerol-3-phosphate <-> PPi + CDPglycerol  (cytosol)

11. 2-Acyl-sn-glycero-3-phosphocholine acylhydrolase, EC 3.1.1.5
   3-Lysolecithin + H2O <-> Fatty acid + H+ + Glycerophosphocholine  (cytosol)
   Genes: rhg:EXZ61_03770

12. Glycerophosphodiester phosphodiesterase (Glycerophosphoethanolamine), EC 3.1.4.2, 3.1.4.46
   Glycerophosphoethanolamine + H2O -> Aminoethanol + H+ + Glycerol-3-phosphate  (cytosol)
   Genes: euz:DVS28_a5011 or poc:NCTC13071_00858

13. CTP:phosphatidate cytidyltransferase, EC 2.7.7.41
   CTP + 1,2-diacyl-sn-glycerol 3-phosphate <-> PPi + CDP-diacylglycerol  (cytosol)
   Genes: pmz:HMPREF0659_A6060

14. Phsophatidyl-L-serine carboxy-lyase, EC 4.1.1.65
   H+ + ps_BS <-> CO2 + Phosphatidylethanolamine  (cytosol)
   Genes: pfus:ADJ77_04160

15. S-Adenosyl-L-methionine:phosphatidylethanolamine N-methyltransferase, EC 2.1.1.17
   Phosphatidylethanolamine + S-Adenosyl-L-methionine <-> Phosphatidyl-N-methylethanolamine + S-Adenosyl-homocysteine + H+  (cytosol)
   Genes: meso:BSQ44_02165

16. S-Adenosyl-L-Methionine:Phosphatidyl-N-Dimethylethanolamine N-Methyltransferase, EC 2.1.1.71
   Phosphatidyl-N-dimethylethanolamine + S-Adenosyl-L-methionine <-> Lecithin + S-Adenosyl-homocysteine + H+  (cytosol)
   Genes: meso:BSQ44_02165

17. Phosphatidyl-N-Methylethanolamine N-Methyltransferase, EC 2.1.1.71
   S-Adenosyl-L-methionine + Phosphatidyl-N-methylethanolamine <-> S-Adenosyl-homocysteine + H+ + Phosphatidyl-N-dimethylethanolamine  (cytosol)
   Genes: meso:BSQ44_02165